Exopolysaccharide biosynthesis - Shewanella baltica OS223
KEGG pathway sbp00543
Organism: Shewanella baltica OS223 (Prokaryotes > Bacteria > other Gammaproteobacteria > Shewanella)
Genes are placed on KEGG's reference pathway by orthology. The organism may not use every step.
Class: Metabolism > Glycan biosynthesis and metabolism

Genes:
Sbal223_1959: serine O-acetyltransferase [K00640; EC 2.3.1.30]
